Apolipoprotein A-IV precursor (gene APOA4, UniProt P06727, HMDBP02093, locus 11q23); also called Apo-AIV, ApoA-IV (part 25 of 36)

Organism: Homo sapiens

Associated metabolites:
TG(24:1(15Z)/24:0/22:6(4Z,7Z,10Z,13Z,16Z,19Z)) (PMID 22207575); TG(24:1(15Z)/24:0/O-18:0) (PMID 22207575); TG(24:1(15Z)/14:1(9Z)/24:1(15Z)) (PMID 22207575); TG(24:1(15Z)/14:1(9Z)/18:2(9Z,12Z)) (PMID 22207575); TG(24:1(15Z)/14:1(9Z)/18:3(6Z,9Z,12Z)) (PMID 22207575); TG(24:1(15Z)/14:1(9Z)/20:2n6) (PMID 22207575); TG(24:1(15Z)/14:1(9Z)/20:3n6) (PMID 22207575); TG(24:1(15Z)/14:1(9Z)/20:4(5Z,8Z,11Z,14Z)) (PMID 22207575); TG(24:1(15Z)/14:1(9Z)/22:2(13Z,16Z)) (PMID 22207575); TG(24:1(15Z)/14:1(9Z)/22:4(7Z,10Z,13Z,16Z)) (PMID 22207575); TG(24:1(15Z)/14:1(9Z)/22:5(4Z,7Z,10Z,13Z,16Z)) (PMID 22207575); TG(24:1(15Z)/14:1(9Z)/18:3(9Z,12Z,15Z)) (PMID 22207575); TG(24:1(15Z)/14:1(9Z)/18:4(6Z,9Z,12Z,15Z)) (PMID 22207575); TG(24:1(15Z)/14:1(9Z)/20:4(8Z,11Z,14Z,17Z)) (PMID 22207575); TG(24:1(15Z)/14:1(9Z)/20:5(5Z,8Z,11Z,14Z,17Z)) (PMID 22207575); TG(24:1(15Z)/14:1(9Z)/22:5(7Z,10Z,13Z,16Z,19Z)) (PMID 22207575); TG(24:1(15Z)/14:1(9Z)/22:6(4Z,7Z,10Z,13Z,16Z,19Z)) (PMID 22207575); TG(24:1(15Z)/14:1(9Z)/O-18:0) (PMID 22207575); TG(24:1(15Z)/16:1(9Z)/24:1(15Z)) (PMID 22207575); TG(24:1(15Z)/16:1(9Z)/18:2(9Z,12Z)) (PMID 22207575); TG(24:1(15Z)/16:1(9Z)/18:3(6Z,9Z,12Z)) (PMID 22207575); TG(24:1(15Z)/16:1(9Z)/20:2n6) (PMID 22207575); TG(24:1(15Z)/16:1(9Z)/20:3n6) (PMID 22207575); TG(24:1(15Z)/16:1(9Z)/20:4(5Z,8Z,11Z,14Z)) (PMID 22207575); TG(24:1(15Z)/16:1(9Z)/22:2(13Z,16Z)) (PMID 22207575); TG(24:1(15Z)/16:1(9Z)/22:4(7Z,10Z,13Z,16Z)) (PMID 22207575); TG(24:1(15Z)/16:1(9Z)/22:5(4Z,7Z,10Z,13Z,16Z)) (PMID 22207575); TG(24:1(15Z)/16:1(9Z)/18:3(9Z,12Z,15Z)) (PMID 22207575); TG(24:1(15Z)/16:1(9Z)/18:4(6Z,9Z,12Z,15Z)) (PMID 22207575); TG(24:1(15Z)/16:1(9Z)/20:4(8Z,11Z,14Z,17Z)) (PMID 22207575); TG(24:1(15Z)/16:1(9Z)/20:5(5Z,8Z,11Z,14Z,17Z)) (PMID 22207575); TG(24:1(15Z)/16:1(9Z)/22:5(7Z,10Z,13Z,16Z,19Z)) (PMID 22207575); TG(24:1(15Z)/16:1(9Z)/22:6(4Z,7Z,10Z,13Z,16Z,19Z)) (PMID 22207575); TG(24:1(15Z)/16:1(9Z)/O-18:0) (PMID 22207575); TG(24:1(15Z)/18:1(11Z)/24:1(15Z)) (PMID 22207575); TG(24:1(15Z)/18:1(11Z)/18:2(9Z,12Z)) (PMID 22207575); TG(24:1(15Z)/18:1(11Z)/18:3(6Z,9Z,12Z)) (PMID 22207575); TG(24:1(15Z)/18:1(11Z)/20:2n6) (PMID 22207575); TG(24:1(15Z)/18:1(11Z)/20:3n6) (PMID 22207575); TG(24:1(15Z)/18:1(11Z)/20:4(5Z,8Z,11Z,14Z)) (PMID 22207575); TG(24:1(15Z)/18:1(11Z)/22:2(13Z,16Z)) (PMID 22207575); TG(24:1(15Z)/18:1(11Z)/22:4(7Z,10Z,13Z,16Z)) (PMID 22207575); TG(24:1(15Z)/18:1(11Z)/22:5(4Z,7Z,10Z,13Z,16Z)) (PMID 22207575); TG(24:1(15Z)/18:1(11Z)/18:3(9Z,12Z,15Z)) (PMID 22207575); TG(24:1(15Z)/18:1(11Z)/18:4(6Z,9Z,12Z,15Z)) (PMID 22207575); TG(24:1(15Z)/18:1(11Z)/20:4(8Z,11Z,14Z,17Z)) (PMID 22207575); TG(24:1(15Z)/18:1(11Z)/20:5(5Z,8Z,11Z,14Z,17Z)) (PMID 22207575); TG(24:1(15Z)/18:1(11Z)/22:5(7Z,10Z,13Z,16Z,19Z)) (PMID 22207575); TG(24:1(15Z)/18:1(11Z)/22:6(4Z,7Z,10Z,13Z,16Z,19Z)) (PMID 22207575); TG(24:1(15Z)/18:1(11Z)/O-18:0) (PMID 22207575); TG(24:1(15Z)/18:1(9Z)/24:1(15Z)) (PMID 22207575); TG(24:1(15Z)/18:1(9Z)/18:2(9Z,12Z)) (PMID 22207575); TG(24:1(15Z)/18:1(9Z)/18:3(6Z,9Z,12Z)) (PMID 22207575); TG(24:1(15Z)/18:1(9Z)/20:2n6) (PMID 22207575); TG(24:1(15Z)/18:1(9Z)/20:3n6) (PMID 22207575); TG(24:1(15Z)/18:1(9Z)/20:4(5Z,8Z,11Z,14Z)) (PMID 22207575); TG(24:1(15Z)/18:1(9Z)/22:2(13Z,16Z)) (PMID 22207575); TG(24:1(15Z)/18:1(9Z)/22:4(7Z,10Z,13Z,16Z)) (PMID 22207575); TG(24:1(15Z)/18:1(9Z)/22:5(4Z,7Z,10Z,13Z,16Z)) (PMID 22207575); TG(24:1(15Z)/18:1(9Z)/18:3(9Z,12Z,15Z)) (PMID 22207575); TG(24:1(15Z)/18:1(9Z)/18:4(6Z,9Z,12Z,15Z)) (PMID 22207575); TG(24:1(15Z)/18:1(9Z)/20:4(8Z,11Z,14Z,17Z)) (PMID 22207575); TG(24:1(15Z)/18:1(9Z)/20:5(5Z,8Z,11Z,14Z,17Z)) (PMID 22207575); TG(24:1(15Z)/18:1(9Z)/22:5(7Z,10Z,13Z,16Z,19Z)) (PMID 22207575); TG(24:1(15Z)/18:1(9Z)/22:6(4Z,7Z,10Z,13Z,16Z,19Z)) (PMID 22207575); TG(24:1(15Z)/18:1(9Z)/O-18:0) (PMID 22207575); TG(24:1(15Z)/20:1(11Z)/24:1(15Z)) (PMID 22207575); TG(24:1(15Z)/20:1(11Z)/18:2(9Z,12Z)) (PMID 22207575); TG(24:1(15Z)/20:1(11Z)/18:3(6Z,9Z,12Z)) (PMID 22207575); TG(24:1(15Z)/20:1(11Z)/20:2n6) (PMID 22207575); TG(24:1(15Z)/20:1(11Z)/20:3n6) (PMID 22207575); TG(24:1(15Z)/20:1(11Z)/20:4(5Z,8Z,11Z,14Z)) (PMID 22207575); TG(24:1(15Z)/20:1(11Z)/22:2(13Z,16Z)) (PMID 22207575); TG(24:1(15Z)/20:1(11Z)/22:4(7Z,10Z,13Z,16Z)) (PMID 22207575); TG(24:1(15Z)/20:1(11Z)/22:5(4Z,7Z,10Z,13Z,16Z)) (PMID 22207575); TG(24:1(15Z)/20:1(11Z)/18:3(9Z,12Z,15Z)) (PMID 22207575); TG(24:1(15Z)/20:1(11Z)/18:4(6Z,9Z,12Z,15Z)) (PMID 22207575); TG(24:1(15Z)/20:1(11Z)/20:4(8Z,11Z,14Z,17Z)) (PMID 22207575); TG(24:1(15Z)/20:1(11Z)/20:5(5Z,8Z,11Z,14Z,17Z)) (PMID 22207575); TG(24:1(15Z)/20:1(11Z)/22:5(7Z,10Z,13Z,16Z,19Z)) (PMID 22207575); TG(24:1(15Z)/20:1(11Z)/22:6(4Z,7Z,10Z,13Z,16Z,19Z)) (PMID 22207575); TG(24:1(15Z)/20:1(11Z)/O-18:0) (PMID 22207575); TG(24:1(15Z)/20:3(5Z,8Z,11Z)/24:1(15Z)) (PMID 22207575); TG(24:1(15Z)/20:3(5Z,8Z,11Z)/18:2(9Z,12Z)) (PMID 22207575); TG(24:1(15Z)/20:3(5Z,8Z,11Z)/18:3(6Z,9Z,12Z)) (PMID 22207575); TG(24:1(15Z)/20:3(5Z,8Z,11Z)/20:2n6) (PMID 22207575); TG(24:1(15Z)/20:3(5Z,8Z,11Z)/20:3n6) (PMID 22207575); TG(24:1(15Z)/20:3(5Z,8Z,11Z)/20:4(5Z,8Z,11Z,14Z)) (PMID 22207575); TG(24:1(15Z)/20:3(5Z,8Z,11Z)/22:2(13Z,16Z)) (PMID 22207575); TG(24:1(15Z)/20:3(5Z,8Z,11Z)/22:4(7Z,10Z,13Z,16Z)) (PMID 22207575); TG(24:1(15Z)/20:3(5Z,8Z,11Z)/22:5(4Z,7Z,10Z,13Z,16Z)) (PMID 22207575); TG(24:1(15Z)/20:3(5Z,8Z,11Z)/18:3(9Z,12Z,15Z)) (PMID 22207575); TG(24:1(15Z)/20:3(5Z,8Z,11Z)/18:4(6Z,9Z,12Z,15Z)) (PMID 22207575); TG(24:1(15Z)/20:3(5Z,8Z,11Z)/20:4(8Z,11Z,14Z,17Z)) (PMID 22207575); TG(24:1(15Z)/20:3(5Z,8Z,11Z)/20:5(5Z,8Z,11Z,14Z,17Z)) (PMID 22207575); TG(24:1(15Z)/20:3(5Z,8Z,11Z)/22:5(7Z,10Z,13Z,16Z,19Z)) (PMID 22207575); TG(24:1(15Z)/20:3(5Z,8Z,11Z)/22:6(4Z,7Z,10Z,13Z,16Z,19Z)) (PMID 22207575); TG(24:1(15Z)/20:3(5Z,8Z,11Z)/O-18:0) (PMID 22207575); TG(24:1(15Z)/22:1(13Z)/24:1(15Z)) (PMID 22207575); TG(24:1(15Z)/22:1(13Z)/18:2(9Z,12Z)) (PMID 22207575); TG(24:1(15Z)/22:1(13Z)/18:3(6Z,9Z,12Z)) (PMID 22207575); TG(24:1(15Z)/22:1(13Z)/20:2n6) (PMID 22207575); TG(24:1(15Z)/22:1(13Z)/20:3n6) (PMID 22207575); TG(24:1(15Z)/22:1(13Z)/20:4(5Z,8Z,11Z,14Z)) (PMID 22207575); TG(24:1(15Z)/22:1(13Z)/22:2(13Z,16Z)) (PMID 22207575); TG(24:1(15Z)/22:1(13Z)/22:4(7Z,10Z,13Z,16Z)) (PMID 22207575); TG(24:1(15Z)/22:1(13Z)/22:5(4Z,7Z,10Z,13Z,16Z)) (PMID 22207575); TG(24:1(15Z)/22:1(13Z)/18:3(9Z,12Z,15Z)) (PMID 22207575); TG(24:1(15Z)/22:1(13Z)/18:4(6Z,9Z,12Z,15Z)) (PMID 22207575); TG(24:1(15Z)/22:1(13Z)/20:4(8Z,11Z,14Z,17Z)) (PMID 22207575); TG(24:1(15Z)/22:1(13Z)/20:5(5Z,8Z,11Z,14Z,17Z)) (PMID 22207575); TG(24:1(15Z)/22:1(13Z)/22:5(7Z,10Z,13Z,16Z,19Z)) (PMID 22207575); TG(24:1(15Z)/22:1(13Z)/22:6(4Z,7Z,10Z,13Z,16Z,19Z)) (PMID 22207575); TG(24:1(15Z)/22:1(13Z)/O-18:0) (PMID 22207575); TG(24:1(15Z)/24:1(15Z)/24:1(15Z)) (PMID 22207575); TG(24:1(15Z)/24:1(15Z)/18:2(9Z,12Z)) (PMID 22207575); TG(24:1(15Z)/24:1(15Z)/18:3(6Z,9Z,12Z)) (PMID 22207575); TG(24:1(15Z)/24:1(15Z)/20:2n6) (PMID 22207575); TG(24:1(15Z)/24:1(15Z)/20:3n6) (PMID 22207575); TG(24:1(15Z)/24:1(15Z)/20:4(5Z,8Z,11Z,14Z)) (PMID 22207575); TG(24:1(15Z)/24:1(15Z)/22:2(13Z,16Z)) (PMID 22207575); TG(24:1(15Z)/24:1(15Z)/22:4(7Z,10Z,13Z,16Z)) (PMID 22207575); TG(24:1(15Z)/24:1(15Z)/22:5(4Z,7Z,10Z,13Z,16Z)) (PMID 22207575); TG(24:1(15Z)/24:1(15Z)/18:3(9Z,12Z,15Z)) (PMID 22207575); TG(24:1(15Z)/24:1(15Z)/18:4(6Z,9Z,12Z,15Z)) (PMID 22207575); TG(24:1(15Z)/24:1(15Z)/20:4(8Z,11Z,14Z,17Z)) (PMID 22207575); TG(24:1(15Z)/24:1(15Z)/20:5(5Z,8Z,11Z,14Z,17Z)) (PMID 22207575); TG(24:1(15Z)/24:1(15Z)/22:5(7Z,10Z,13Z,16Z,19Z)) (PMID 22207575); TG(24:1(15Z)/24:1(15Z)/22:6(4Z,7Z,10Z,13Z,16Z,19Z)) (PMID 22207575); TG(24:1(15Z)/24:1(15Z)/O-18:0) (PMID 22207575); TG(24:1(15Z)/18:2(9Z,12Z)/24:1(15Z)) (PMID 22207575); TG(24:1(15Z)/18:2(9Z,12Z)/18:2(9Z,12Z)) (PMID 22207575); TG(24:1(15Z)/18:2(9Z,12Z)/18:3(6Z,9Z,12Z)) (PMID 22207575); TG(24:1(15Z)/18:2(9Z,12Z)/20:2n6) (PMID 22207575); TG(24:1(15Z)/18:2(9Z,12Z)/20:3n6) (PMID 22207575); TG(24:1(15Z)/18:2(9Z,12Z)/20:4(5Z,8Z,11Z,14Z)) (PMID 22207575); TG(24:1(15Z)/18:2(9Z,12Z)/22:2(13Z,16Z)) (PMID 22207575); TG(24:1(15Z)/18:2(9Z,12Z)/22:4(7Z,10Z,13Z,16Z)) (PMID 22207575); TG(24:1(15Z)/18:2(9Z,12Z)/22:5(4Z,7Z,10Z,13Z,16Z)) (PMID 22207575); TG(24:1(15Z)/18:2(9Z,12Z)/18:3(9Z,12Z,15Z)) (PMID 22207575); TG(24:1(15Z)/18:2(9Z,12Z)/18:4(6Z,9Z,12Z,15Z)) (PMID 22207575); TG(24:1(15Z)/18:2(9Z,12Z)/20:4(8Z,11Z,14Z,17Z)) (PMID 22207575); TG(24:1(15Z)/18:2(9Z,12Z)/20:5(5Z,8Z,11Z,14Z,17Z)) (PMID 22207575); TG(24:1(15Z)/18:2(9Z,12Z)/22:5(7Z,10Z,13Z,16Z,19Z)) (PMID 22207575); TG(24:1(15Z)/18:2(9Z,12Z)/22:6(4Z,7Z,10Z,13Z,16Z,19Z)) (PMID 22207575); TG(24:1(15Z)/18:2(9Z,12Z)/O-18:0) (PMID 22207575); TG(24:1(15Z)/18:3(6Z,9Z,12Z)/24:1(15Z)) (PMID 22207575); TG(24:1(15Z)/18:3(6Z,9Z,12Z)/18:2(9Z,12Z)) (PMID 22207575); TG(24:1(15Z)/18:3(6Z,9Z,12Z)/18:3(6Z,9Z,12Z)) (PMID 22207575); TG(24:1(15Z)/18:3(6Z,9Z,12Z)/20:2n6) (PMID 22207575); TG(24:1(15Z)/18:3(6Z,9Z,12Z)/20:3n6) (PMID 22207575); TG(24:1(15Z)/18:3(6Z,9Z,12Z)/20:4(5Z,8Z,11Z,14Z)) (PMID 22207575); TG(24:1(15Z)/18:3(6Z,9Z,12Z)/22:2(13Z,16Z)) (PMID 22207575); TG(24:1(15Z)/18:3(6Z,9Z,12Z)/22:4(7Z,10Z,13Z,16Z)) (PMID 22207575); TG(24:1(15Z)/18:3(6Z,9Z,12Z)/22:5(4Z,7Z,10Z,13Z,16Z)) (PMID 22207575); TG(24:1(15Z)/18:3(6Z,9Z,12Z)/18:3(9Z,12Z,15Z)) (PMID 22207575); TG(24:1(15Z)/18:3(6Z,9Z,12Z)/18:4(6Z,9Z,12Z,15Z)) (PMID 22207575); TG(24:1(15Z)/18:3(6Z,9Z,12Z)/20:4(8Z,11Z,14Z,17Z)) (PMID 22207575); TG(24:1(15Z)/18:3(6Z,9Z,12Z)/20:5(5Z,8Z,11Z,14Z,17Z)) (PMID 22207575); TG(24:1(15Z)/18:3(6Z,9Z,12Z)/22:5(7Z,10Z,13Z,16Z,19Z)) (PMID 22207575); TG(24:1(15Z)/18:3(6Z,9Z,12Z)/22:6(4Z,7Z,10Z,13Z,16Z,19Z)) (PMID 22207575); TG(24:1(15Z)/18:3(6Z,9Z,12Z)/O-18:0) (PMID 22207575); TG(24:1(15Z)/20:2n6/24:1(15Z)) (PMID 22207575); TG(24:1(15Z)/20:2n6/18:2(9Z,12Z)) (PMID 22207575); TG(24:1(15Z)/20:2n6/18:3(6Z,9Z,12Z)) (PMID 22207575); TG(24:1(15Z)/20:2n6/20:2n6) (PMID 22207575); TG(24:1(15Z)/20:2n6/20:3n6) (PMID 22207575); TG(24:1(15Z)/20:2n6/20:4(5Z,8Z,11Z,14Z)) (PMID 22207575); TG(24:1(15Z)/20:2n6/22:2(13Z,16Z)) (PMID 22207575); TG(24:1(15Z)/20:2n6/22:4(7Z,10Z,13Z,16Z)) (PMID 22207575); TG(24:1(15Z)/20:2n6/22:5(4Z,7Z,10Z,13Z,16Z)) (PMID 22207575); TG(24:1(15Z)/20:2n6/18:3(9Z,12Z,15Z)) (PMID 22207575); TG(24:1(15Z)/20:2n6/18:4(6Z,9Z,12Z,15Z)) (PMID 22207575); TG(24:1(15Z)/20:2n6/20:4(8Z,11Z,14Z,17Z)) (PMID 22207575); TG(24:1(15Z)/20:2n6/20:5(5Z,8Z,11Z,14Z,17Z)) (PMID 22207575); TG(24:1(15Z)/20:2n6/22:5(7Z,10Z,13Z,16Z,19Z)) (PMID 22207575); TG(24:1(15Z)/20:2n6/22:6(4Z,7Z,10Z,13Z,16Z,19Z)) (PMID 22207575); TG(24:1(15Z)/20:2n6/O-18:0) (PMID 22207575); TG(24:1(15Z)/20:3n6/24:1(15Z)) (PMID 22207575); TG(24:1(15Z)/20:3n6/18:2(9Z,12Z)) (PMID 22207575); TG(24:1(15Z)/20:3n6/18:3(6Z,9Z,12Z)) (PMID 22207575); TG(24:1(15Z)/20:3n6/20:2n6) (PMID 22207575); TG(24:1(15Z)/20:3n6/20:3n6) (PMID 22207575); TG(24:1(15Z)/20:3n6/20:4(5Z,8Z,11Z,14Z)) (PMID 22207575); TG(24:1(15Z)/20:3n6/22:2(13Z,16Z)) (PMID 22207575); TG(24:1(15Z)/20:3n6/22:4(7Z,10Z,13Z,16Z)) (PMID 22207575); TG(24:1(15Z)/20:3n6/22:5(4Z,7Z,10Z,13Z,16Z)) (PMID 22207575); TG(24:1(15Z)/20:3n6/18:3(9Z,12Z,15Z)) (PMID 22207575); TG(24:1(15Z)/20:3n6/18:4(6Z,9Z,12Z,15Z)) (PMID 22207575); TG(24:1(15Z)/20:3n6/20:4(8Z,11Z,14Z,17Z)) (PMID 22207575); TG(24:1(15Z)/20:3n6/20:5(5Z,8Z,11Z,14Z,17Z)) (PMID 22207575); TG(24:1(15Z)/20:3n6/22:5(7Z,10Z,13Z,16Z,19Z)) (PMID 22207575); TG(24:1(15Z)/20:3n6/22:6(4Z,7Z,10Z,13Z,16Z,19Z)) (PMID 22207575); TG(24:1(15Z)/20:3n6/O-18:0) (PMID 22207575); TG(24:1(15Z)/20:4(5Z,8Z,11Z,14Z)/24:1(15Z)) (PMID 22207575); TG(24:1(15Z)/20:4(5Z,8Z,11Z,14Z)/18:2(9Z,12Z)) (PMID 22207575); TG(24:1(15Z)/20:4(5Z,8Z,11Z,14Z)/18:3(6Z,9Z,12Z)) (PMID 22207575); TG(24:1(15Z)/20:4(5Z,8Z,11Z,14Z)/20:2n6) (PMID 22207575); TG(24:1(15Z)/20:4(5Z,8Z,11Z,14Z)/20:3n6) (PMID 22207575); TG(24:1(15Z)/20:4(5Z,8Z,11Z,14Z)/20:4(5Z,8Z,11Z,14Z)) (PMID 22207575); TG(24:1(15Z)/20:4(5Z,8Z,11Z,14Z)/22:2(13Z,16Z)) (PMID 22207575); TG(24:1(15Z)/20:4(5Z,8Z,11Z,14Z)/22:4(7Z,10Z,13Z,16Z)) (PMID 22207575); TG(24:1(15Z)/20:4(5Z,8Z,11Z,14Z)/22:5(4Z,7Z,10Z,13Z,16Z)) (PMID 22207575); TG(24:1(15Z)/20:4(5Z,8Z,11Z,14Z)/18:3(9Z,12Z,15Z)) (PMID 22207575); TG(24:1(15Z)/20:4(5Z,8Z,11Z,14Z)/18:4(6Z,9Z,12Z,15Z)) (PMID 22207575); TG(24:1(15Z)/20:4(5Z,8Z,11Z,14Z)/20:4(8Z,11Z,14Z,17Z)) (PMID 22207575); TG(24:1(15Z)/20:4(5Z,8Z,11Z,14Z)/20:5(5Z,8Z,11Z,14Z,17Z)) (PMID 22207575); TG(24:1(15Z)/20:4(5Z,8Z,11Z,14Z)/22:5(7Z,10Z,13Z,16Z,19Z)) (PMID 22207575); TG(24:1(15Z)/20:4(5Z,8Z,11Z,14Z)/22:6(4Z,7Z,10Z,13Z,16Z,19Z)) (PMID 22207575); TG(24:1(15Z)/20:4(5Z,8Z,11Z,14Z)/O-18:0) (PMID 22207575); TG(24:1(15Z)/22:2(13Z,16Z)/24:1(15Z)) (PMID 22207575); TG(24:1(15Z)/22:2(13Z,16Z)/18:2(9Z,12Z)) (PMID 22207575); TG(24:1(15Z)/22:2(13Z,16Z)/18:3(6Z,9Z,12Z)) (PMID 22207575); TG(24:1(15Z)/22:2(13Z,16Z)/20:2n6) (PMID 22207575); TG(24:1(15Z)/22:2(13Z,16Z)/20:3n6) (PMID 22207575); TG(24:1(15Z)/22:2(13Z,16Z)/20:4(5Z,8Z,11Z,14Z)) (PMID 22207575); TG(24:1(15Z)/22:2(13Z,16Z)/22:2(13Z,16Z)) (PMID 22207575); TG(24:1(15Z)/22:2(13Z,16Z)/22:4(7Z,10Z,13Z,16Z)) (PMID 22207575); TG(24:1(15Z)/22:2(13Z,16Z)/22:5(4Z,7Z,10Z,13Z,16Z)) (PMID 22207575); TG(24:1(15Z)/22:2(13Z,16Z)/18:3(9Z,12Z,15Z)) (PMID 22207575); TG(24:1(15Z)/22:2(13Z,16Z)/18:4(6Z,9Z,12Z,15Z)) (PMID 22207575); TG(24:1(15Z)/22:2(13Z,16Z)/20:4(8Z,11Z,14Z,17Z)) (PMID 22207575); TG(24:1(15Z)/22:2(13Z,16Z)/20:5(5Z,8Z,11Z,14Z,17Z)) (PMID 22207575); TG(24:1(15Z)/22:2(13Z,16Z)/22:5(7Z,10Z,13Z,16Z,19Z)) (PMID 22207575); TG(24:1(15Z)/22:2(13Z,16Z)/22:6(4Z,7Z,10Z,13Z,16Z,19Z)) (PMID 22207575); TG(24:1(15Z)/22:2(13Z,16Z)/O-18:0) (PMID 22207575); TG(24:1(15Z)/22:4(7Z,10Z,13Z,16Z)/24:1(15Z)) (PMID 22207575); TG(24:1(15Z)/22:4(7Z,10Z,13Z,16Z)/18:2(9Z,12Z)) (PMID 22207575); TG(24:1(15Z)/22:4(7Z,10Z,13Z,16Z)/18:3(6Z,9Z,12Z)) (PMID 22207575); TG(24:1(15Z)/22:4(7Z,10Z,13Z,16Z)/20:2n6) (PMID 22207575); TG(24:1(15Z)/22:4(7Z,10Z,13Z,16Z)/20:3n6) (PMID 22207575); TG(24:1(15Z)/22:4(7Z,10Z,13Z,16Z)/20:4(5Z,8Z,11Z,14Z)) (PMID 22207575); TG(24:1(15Z)/22:4(7Z,10Z,13Z,16Z)/22:2(13Z,16Z)) (PMID 22207575); TG(24:1(15Z)/22:4(7Z,10Z,13Z,16Z)/22:4(7Z,10Z,13Z,16Z)) (PMID 22207575); TG(24:1(15Z)/22:4(7Z,10Z,13Z,16Z)/22:5(4Z,7Z,10Z,13Z,16Z)) (PMID 22207575); TG(24:1(15Z)/22:4(7Z,10Z,13Z,16Z)/18:3(9Z,12Z,15Z)) (PMID 22207575); TG(24:1(15Z)/22:4(7Z,10Z,13Z,16Z)/18:4(6Z,9Z,12Z,15Z)) (PMID 22207575); TG(24:1(15Z)/22:4(7Z,10Z,13Z,16Z)/20:4(8Z,11Z,14Z,17Z)) (PMID 22207575); TG(24:1(15Z)/22:4(7Z,10Z,13Z,16Z)/20:5(5Z,8Z,11Z,14Z,17Z)) (PMID 22207575); TG(24:1(15Z)/22:4(7Z,10Z,13Z,16Z)/22:5(7Z,10Z,13Z,16Z,19Z)) (PMID 22207575); TG(24:1(15Z)/22:4(7Z,10Z,13Z,16Z)/22:6(4Z,7Z,10Z,13Z,16Z,19Z)) (PMID 22207575); TG(24:1(15Z)/22:4(7Z,10Z,13Z,16Z)/O-18:0) (PMID 22207575); TG(24:1(15Z)/22:5(4Z,7Z,10Z,13Z,16Z)/24:1(15Z)) (PMID 22207575); TG(24:1(15Z)/22:5(4Z,7Z,10Z,13Z,16Z)/18:2(9Z,12Z)) (PMID 22207575); TG(24:1(15Z)/22:5(4Z,7Z,10Z,13Z,16Z)/18:3(6Z,9Z,12Z)) (PMID 22207575); TG(24:1(15Z)/22:5(4Z,7Z,10Z,13Z,16Z)/20:2n6) (PMID 22207575); TG(24:1(15Z)/22:5(4Z,7Z,10Z,13Z,16Z)/20:3n6) (PMID 22207575); TG(24:1(15Z)/22:5(4Z,7Z,10Z,13Z,16Z)/20:4(5Z,8Z,11Z,14Z)) (PMID 22207575); TG(24:1(15Z)/22:5(4Z,7Z,10Z,13Z,16Z)/22:2(13Z,16Z)) (PMID 22207575); TG(24:1(15Z)/22:5(4Z,7Z,10Z,13Z,16Z)/22:4(7Z,10Z,13Z,16Z)) (PMID 22207575); TG(24:1(15Z)/22:5(4Z,7Z,10Z,13Z,16Z)/22:5(4Z,7Z,10Z,13Z,16Z)) (PMID 22207575); TG(24:1(15Z)/22:5(4Z,7Z,10Z,13Z,16Z)/18:3(9Z,12Z,15Z)) (PMID 22207575); TG(24:1(15Z)/22:5(4Z,7Z,10Z,13Z,16Z)/18:4(6Z,9Z,12Z,15Z)) (PMID 22207575); TG(24:1(15Z)/22:5(4Z,7Z,10Z,13Z,16Z)/20:4(8Z,11Z,14Z,17Z)) (PMID 22207575); TG(24:1(15Z)/22:5(4Z,7Z,10Z,13Z,16Z)/20:5(5Z,8Z,11Z,14Z,17Z)) (PMID 22207575); TG(24:1(15Z)/22:5(4Z,7Z,10Z,13Z,16Z)/22:5(7Z,10Z,13Z,16Z,19Z)) (PMID 22207575); TG(24:1(15Z)/22:5(4Z,7Z,10Z,13Z,16Z)/22:6(4Z,7Z,10Z,13Z,16Z,19Z)) (PMID 22207575); TG(24:1(15Z)/22:5(4Z,7Z,10Z,13Z,16Z)/O-18:0) (PMID 22207575); TG(24:1(15Z)/18:3(9Z,12Z,15Z)/24:1(15Z)) (PMID 22207575); TG(24:1(15Z)/18:3(9Z,12Z,15Z)/18:2(9Z,12Z)) (PMID 22207575); TG(24:1(15Z)/18:3(9Z,12Z,15Z)/18:3(6Z,9Z,12Z)) (PMID 22207575); TG(24:1(15Z)/18:3(9Z,12Z,15Z)/20:2n6) (PMID 22207575); TG(24:1(15Z)/18:3(9Z,12Z,15Z)/20:3n6) (PMID 22207575); TG(24:1(15Z)/18:3(9Z,12Z,15Z)/20:4(5Z,8Z,11Z,14Z)) (PMID 22207575); TG(24:1(15Z)/18:3(9Z,12Z,15Z)/22:2(13Z,16Z)) (PMID 22207575); TG(24:1(15Z)/18:3(9Z,12Z,15Z)/22:4(7Z,10Z,13Z,16Z)) (PMID 22207575); TG(24:1(15Z)/18:3(9Z,12Z,15Z)/22:5(4Z,7Z,10Z,13Z,16Z)) (PMID 22207575); TG(24:1(15Z)/18:3(9Z,12Z,15Z)/18:3(9Z,12Z,15Z)) (PMID 22207575); TG(24:1(15Z)/18:3(9Z,12Z,15Z)/18:4(6Z,9Z,12Z,15Z)) (PMID 22207575); TG(24:1(15Z)/18:3(9Z,12Z,15Z)/20:4(8Z,11Z,14Z,17Z)) (PMID 22207575); TG(24:1(15Z)/18:3(9Z,12Z,15Z)/20:5(5Z,8Z,11Z,14Z,17Z)) (PMID 22207575); TG(24:1(15Z)/18:3(9Z,12Z,15Z)/22:5(7Z,10Z,13Z,16Z,19Z)) (PMID 22207575); TG(24:1(15Z)/18:3(9Z,12Z,15Z)/22:6(4Z,7Z,10Z,13Z,16Z,19Z)) (PMID 22207575); TG(24:1(15Z)/18:3(9Z,12Z,15Z)/O-18:0) (PMID 22207575); TG(24:1(15Z)/18:4(6Z,9Z,12Z,15Z)/24:1(15Z)) (PMID 22207575); TG(24:1(15Z)/18:4(6Z,9Z,12Z,15Z)/18:2(9Z,12Z)) (PMID 22207575); TG(24:1(15Z)/18:4(6Z,9Z,12Z,15Z)/18:3(6Z,9Z,12Z)) (PMID 22207575); TG(24:1(15Z)/18:4(6Z,9Z,12Z,15Z)/20:2n6) (PMID 22207575); TG(24:1(15Z)/18:4(6Z,9Z,12Z,15Z)/20:3n6) (PMID 22207575); TG(24:1(15Z)/18:4(6Z,9Z,12Z,15Z)/20:4(5Z,8Z,11Z,14Z)) (PMID 22207575); TG(24:1(15Z)/18:4(6Z,9Z,12Z,15Z)/22:2(13Z,16Z)) (PMID 22207575); TG(24:1(15Z)/18:4(6Z,9Z,12Z,15Z)/22:4(7Z,10Z,13Z,16Z)) (PMID 22207575); TG(24:1(15Z)/18:4(6Z,9Z,12Z,15Z)/22:5(4Z,7Z,10Z,13Z,16Z)) (PMID 22207575); TG(24:1(15Z)/18:4(6Z,9Z,12Z,15Z)/18:3(9Z,12Z,15Z)) (PMID 22207575); TG(24:1(15Z)/18:4(6Z,9Z,12Z,15Z)/18:4(6Z,9Z,12Z,15Z)) (PMID 22207575); TG(24:1(15Z)/18:4(6Z,9Z,12Z,15Z)/20:4(8Z,11Z,14Z,17Z)) (PMID 22207575); TG(24:1(15Z)/18:4(6Z,9Z,12Z,15Z)/20:5(5Z,8Z,11Z,14Z,17Z)) (PMID 22207575); TG(24:1(15Z)/18:4(6Z,9Z,12Z,15Z)/22:5(7Z,10Z,13Z,16Z,19Z)) (PMID 22207575); TG(24:1(15Z)/18:4(6Z,9Z,12Z,15Z)/22:6(4Z,7Z,10Z,13Z,16Z,19Z)) (PMID 22207575); TG(24:1(15Z)/18:4(6Z,9Z,12Z,15Z)/O-18:0) (PMID 22207575); TG(24:1(15Z)/20:4(8Z,11Z,14Z,17Z)/24:1(15Z)) (PMID 22207575); TG(24:1(15Z)/20:4(8Z,11Z,14Z,17Z)/18:2(9Z,12Z)) (PMID 22207575); TG(24:1(15Z)/20:4(8Z,11Z,14Z,17Z)/18:3(6Z,9Z,12Z)) (PMID 22207575); TG(24:1(15Z)/20:4(8Z,11Z,14Z,17Z)/20:2n6) (PMID 22207575); TG(24:1(15Z)/20:4(8Z,11Z,14Z,17Z)/20:3n6) (PMID 22207575); TG(24:1(15Z)/20:4(8Z,11Z,14Z,17Z)/20:4(5Z,8Z,11Z,14Z)) (PMID 22207575); TG(24:1(15Z)/20:4(8Z,11Z,14Z,17Z)/22:2(13Z,16Z)) (PMID 22207575); TG(24:1(15Z)/20:4(8Z,11Z,14Z,17Z)/22:4(7Z,10Z,13Z,16Z)) (PMID 22207575); TG(24:1(15Z)/20:4(8Z,11Z,14Z,17Z)/22:5(4Z,7Z,10Z,13Z,16Z)) (PMID 22207575); TG(24:1(15Z)/20:4(8Z,11Z,14Z,17Z)/18:3(9Z,12Z,15Z)) (PMID 22207575); TG(24:1(15Z)/20:4(8Z,11Z,14Z,17Z)/18:4(6Z,9Z,12Z,15Z)) (PMID 22207575); TG(24:1(15Z)/20:4(8Z,11Z,14Z,17Z)/20:4(8Z,11Z,14Z,17Z)) (PMID 22207575); TG(24:1(15Z)/20:4(8Z,11Z,14Z,17Z)/20:5(5Z,8Z,11Z,14Z,17Z)) (PMID 22207575); TG(24:1(15Z)/20:4(8Z,11Z,14Z,17Z)/22:5(7Z,10Z,13Z,16Z,19Z)) (PMID 22207575); TG(24:1(15Z)/20:4(8Z,11Z,14Z,17Z)/22:6(4Z,7Z,10Z,13Z,16Z,19Z)) (PMID 22207575); TG(24:1(15Z)/20:4(8Z,11Z,14Z,17Z)/O-18:0) (PMID 22207575); TG(24:1(15Z)/20:5(5Z,8Z,11Z,14Z,17Z)/24:1(15Z)) (PMID 22207575); TG(24:1(15Z)/20:5(5Z,8Z,11Z,14Z,17Z)/18:2(9Z,12Z)) (PMID 22207575); TG(24:1(15Z)/20:5(5Z,8Z,11Z,14Z,17Z)/18:3(6Z,9Z,12Z)) (PMID 22207575); TG(24:1(15Z)/20:5(5Z,8Z,11Z,14Z,17Z)/20:2n6) (PMID 22207575); TG(24:1(15Z)/20:5(5Z,8Z,11Z,14Z,17Z)/20:3n6) (PMID 22207575); TG(24:1(15Z)/20:5(5Z,8Z,11Z,14Z,17Z)/20:4(5Z,8Z,11Z,14Z)) (PMID 22207575); TG(24:1(15Z)/20:5(5Z,8Z,11Z,14Z,17Z)/22:2(13Z,16Z)) (PMID 22207575); TG(24:1(15Z)/20:5(5Z,8Z,11Z,14Z,17Z)/22:4(7Z,10Z,13Z,16Z)) (PMID 22207575); TG(24:1(15Z)/20:5(5Z,8Z,11Z,14Z,17Z)/22:5(4Z,7Z,10Z,13Z,16Z)) (PMID 22207575); TG(24:1(15Z)/20:5(5Z,8Z,11Z,14Z,17Z)/18:3(9Z,12Z,15Z)) (PMID 22207575); TG(24:1(15Z)/20:5(5Z,8Z,11Z,14Z,17Z)/18:4(6Z,9Z,12Z,15Z)) (PMID 22207575); TG(24:1(15Z)/20:5(5Z,8Z,11Z,14Z,17Z)/20:4(8Z,11Z,14Z,17Z)) (PMID 22207575); TG(24:1(15Z)/20:5(5Z,8Z,11Z,14Z,17Z)/20:5(5Z,8Z,11Z,14Z,17Z)) (PMID 22207575); TG(24:1(15Z)/20:5(5Z,8Z,11Z,14Z,17Z)/22:5(7Z,10Z,13Z,16Z,19Z)) (PMID 22207575); TG(24:1(15Z)/20:5(5Z,8Z,11Z,14Z,17Z)/22:6(4Z,7Z,10Z,13Z,16Z,19Z)) (PMID 22207575); TG(24:1(15Z)/20:5(5Z,8Z,11Z,14Z,17Z)/O-18:0) (PMID 22207575); TG(24:1(15Z)/22:5(7Z,10Z,13Z,16Z,19Z)/24:1(15Z)) (PMID 22207575); TG(24:1(15Z)/22:5(7Z,10Z,13Z,16Z,19Z)/18:2(9Z,12Z)) (PMID 22207575); TG(24:1(15Z)/22:5(7Z,10Z,13Z,16Z,19Z)/18:3(6Z,9Z,12Z)) (PMID 22207575); TG(24:1(15Z)/22:5(7Z,10Z,13Z,16Z,19Z)/20:2n6) (PMID 22207575); TG(24:1(15Z)/22:5(7Z,10Z,13Z,16Z,19Z)/20:3n6) (PMID 22207575); TG(24:1(15Z)/22:5(7Z,10Z,13Z,16Z,19Z)/20:4(5Z,8Z,11Z,14Z)) (PMID 22207575); TG(24:1(15Z)/22:5(7Z,10Z,13Z,16Z,19Z)/22:2(13Z,16Z)) (PMID 22207575); TG(24:1(15Z)/22:5(7Z,10Z,13Z,16Z,19Z)/22:4(7Z,10Z,13Z,16Z)) (PMID 22207575); TG(24:1(15Z)/22:5(7Z,10Z,13Z,16Z,19Z)/22:5(4Z,7Z,10Z,13Z,16Z)) (PMID 22207575); TG(24:1(15Z)/22:5(7Z,10Z,13Z,16Z,19Z)/18:3(9Z,12Z,15Z)) (PMID 22207575); TG(24:1(15Z)/22:5(7Z,10Z,13Z,16Z,19Z)/18:4(6Z,9Z,12Z,15Z)) (PMID 22207575); TG(24:1(15Z)/22:5(7Z,10Z,13Z,16Z,19Z)/20:4(8Z,11Z,14Z,17Z)) (PMID 22207575); TG(24:1(15Z)/22:5(7Z,10Z,13Z,16Z,19Z)/20:5(5Z,8Z,11Z,14Z,17Z)) (PMID 22207575); TG(24:1(15Z)/22:5(7Z,10Z,13Z,16Z,19Z)/22:5(7Z,10Z,13Z,16Z,19Z)) (PMID 22207575); TG(24:1(15Z)/22:5(7Z,10Z,13Z,16Z,19Z)/22:6(4Z,7Z,10Z,13Z,16Z,19Z)) (PMID 22207575); TG(24:1(15Z)/22:5(7Z,10Z,13Z,16Z,19Z)/O-18:0) (PMID 22207575); TG(24:1(15Z)/22:6(4Z,7Z,10Z,13Z,16Z,19Z)/24:1(15Z)) (PMID 22207575); TG(24:1(15Z)/22:6(4Z,7Z,10Z,13Z,16Z,19Z)/18:2(9Z,12Z)) (PMID 22207575); TG(24:1(15Z)/22:6(4Z,7Z,10Z,13Z,16Z,19Z)/18:3(6Z,9Z,12Z)) (PMID 22207575); TG(24:1(15Z)/22:6(4Z,7Z,10Z,13Z,16Z,19Z)/20:2n6) (PMID 22207575); TG(24:1(15Z)/22:6(4Z,7Z,10Z,13Z,16Z,19Z)/20:3n6) (PMID 22207575); TG(24:1(15Z)/22:6(4Z,7Z,10Z,13Z,16Z,19Z)/20:4(5Z,8Z,11Z,14Z)) (PMID 22207575); TG(24:1(15Z)/22:6(4Z,7Z,10Z,13Z,16Z,19Z)/22:2(13Z,16Z)) (PMID 22207575); TG(24:1(15Z)/22:6(4Z,7Z,10Z,13Z,16Z,19Z)/22:4(7Z,10Z,13Z,16Z)) (PMID 22207575); TG(24:1(15Z)/22:6(4Z,7Z,10Z,13Z,16Z,19Z)/22:5(4Z,7Z,10Z,13Z,16Z)) (PMID 22207575); TG(24:1(15Z)/22:6(4Z,7Z,10Z,13Z,16Z,19Z)/18:3(9Z,12Z,15Z)) (PMID 22207575); TG(24:1(15Z)/22:6(4Z,7Z,10Z,13Z,16Z,19Z)/18:4(6Z,9Z,12Z,15Z)) (PMID 22207575); TG(24:1(15Z)/22:6(4Z,7Z,10Z,13Z,16Z,19Z)/20:4(8Z,11Z,14Z,17Z)) (PMID 22207575); TG(24:1(15Z)/22:6(4Z,7Z,10Z,13Z,16Z,19Z)/20:5(5Z,8Z,11Z,14Z,17Z)) (PMID 22207575); TG(24:1(15Z)/22:6(4Z,7Z,10Z,13Z,16Z,19Z)/22:5(7Z,10Z,13Z,16Z,19Z)) (PMID 22207575); TG(24:1(15Z)/22:6(4Z,7Z,10Z,13Z,16Z,19Z)/22:6(4Z,7Z,10Z,13Z,16Z,19Z)) (PMID 22207575); TG(24:1(15Z)/22:6(4Z,7Z,10Z,13Z,16Z,19Z)/O-18:0) (PMID 22207575); TG(24:1(15Z)/O-18:0/24:1(15Z)) (PMID 22207575); TG(24:1(15Z)/O-18:0/18:2(9Z,12Z)) (PMID 22207575); TG(24:1(15Z)/O-18:0/18:3(6Z,9Z,12Z)) (PMID 22207575); TG(24:1(15Z)/O-18:0/20:2n6) (PMID 22207575); TG(24:1(15Z)/O-18:0/20:3n6) (PMID 22207575); TG(24:1(15Z)/O-18:0/20:4(5Z,8Z,11Z,14Z)) (PMID 22207575)